33039.0 (lanl/friendlyNets): Fatty acid biosynthesis
Organism: Mediterraneibacter torques
4 reactions and 4 genes.
The model file names no subsystems; reactions are grouped by the subsystem or pathway that their identifiers have in BiGG, VMH, KEGG or MetaCyc, so a group may be only a fragment of its pathway.

reaction | equation | compartment | EC | gene rule | PMID
acetyl-CoA:[acyl-carrier-protein] S-acetyltransferase | Acetyl-CoA + ACP ⇌ Acetyl-ACP + CoA | cytosol | 2.3.1.179, 2.3.1.180, 2.3.1.38 | URW89422.1 | -
Acetyl-CoA:carbon-dioxide ligase (ADP-forming) | ATP + Acetyl-CoA + H2CO3 → ADP + Phosphate + H+ + Malonyl-CoA | cytosol | 6.4.1.2 | URW89500.1 | -
Malonyl-CoA:[acyl-carrier-protein] S-malonyltransferase | Malonyl-CoA + H+ + ACP ⇌ CoA + Malonyl-acyl-carrierprotein- | cytosol | 2.3.1.39, 2.3.1.85, 2.3.1.86 | URW88138.1 or URW89422.1 | -
FabH | Malonyl-acyl-carrierprotein- + Acetyl-CoA → Acetoacetyl-ACP + CoA + CO2 | cytosol | 2.3.1.180 | URW88139.1 | -